One subsystem of Path2Models BMID000000141853, a genome-scale metabolic model of Salmonella enterica subsp. enterica serovar Typhimurium str. T000240: 4 reactions and 6 genes.
The model assigns no subsystems; reactions are grouped by the KEGG pathway of their KEGG reaction, so a group may be only a fragment of its pathway. Arrows are two-way because the pipeline did not curate directions.

reaction | equation | compartment | EC | gene rule | PMID
Phosphonoacetate phosphonohydrolase | H2O + hydrogen phosphonatoacetate(2-) <-> H(+) + acetate + phosphate | intracellular | 3.11.1.2 | STMDT12_C44240 | -
acetyl-CoA:demethylphosphinothricin N-acetyltransferase | H(+) + CoA + N-acetyl demethylphosphinothricin <-> acetyl-CoA(4-) + demethyl-phosphinothricin | intracellular | 2.3.1.- | STMDT12_C16090 | -
(2-Aminoethyl)phosphonate:pyruvate aminotransferase | (2-aminoethyl)phosphonic acid zwitterion + pyruvate <-> L-alanine zwitterion + phosphonoacetaldehyde | intracellular | 2.6.1.37 | STMDT12_C04950 or MetaCyc_GH9O_3144_MONOMER | -
2-Phosphonoacetaldehyde phosphonohydrolase | H2O + phosphonoacetaldehyde <-> H(+) + acetaldehyde + phosphate | intracellular | 3.11.1.1 | STMDT12_C04960 or MetaCyc_GH9O_3143_MONOMER | -

Genes: STMDT12_C44240, STMDT12_C04960, MetaCyc_GH9O_3143_MONOMER, STMDT12_C16090, STMDT12_C04950, MetaCyc_GH9O_3144_MONOMER

Subsystem: Phosphonate and phosphinate metabolism